heme b biosynthesis IV (Gram-positive bacteria) in an organism or community that the file does not name
Subsystem of SGB_006 (petemeng/metagenomics-best-practices), a genome-scale metabolic model of an organism or community that the file does not name. It holds 3 reactions and 2 genes.

- 4 H+ + UroporphyrinogenIII → 4 CO2 + CoproporphyrinogenIII in the cytosol. Uroporphyrinogen-III carboxy-lyase (EC 4.1.1.37), encoded by SGB_006__k141_34136_1.
- 4 H+ + UroporphyrinogenI → 4 CO2 + CoproporphyrinogenI in the cytosol. Uroporphyrinogen I carboxy-lyase (EC 4.1.1.37), encoded by SGB_006__k141_34136_1.
- Fe2+ + Coproporphyrin III → 2 H+ + Fe-coproporphyrin III in the cytosol. coproporphyrin ferrochelatase (EC 4.99.1.9), encoded by SGB_006__k141_28838_11.

Genes: SGB_006__k141_34136_1, SGB_006__k141_28838_11